Glycolysis/gluconeogenesis in Acinetobacter baumannii AB307 0294
Subsystem of AGORA2 Acinetobacter baumannii AB307 0294, a genome-scale metabolic model of Acinetobacter baumannii AB307 0294, version 2.01. It holds 25 reactions and 33 genes.

1. alcohol dehydrogenase (ethanol), EC 1.1.1.1, 1.1.1.71
   Ethanol + NAD+ <=> Acetaldehyde + H+ + NADH  (cytosol)
   Genes: ABBFA_RS06775 or ABBFA_RS07050 or ABBFA_RS00225 or ABBFA_RS03765

2. Aldehyde Dehydrogenase (Acetaldehyde, NAD), EC 1.2.1.3, 1.2.1.5
   Acetaldehyde + H2O + NAD+ => Acetate + 2 H+ + NADH  (cytosol)
   Genes: ABBFA_RS04995 or ABBFA_RS10680 or ABBFA_RS15310 or ABBFA_RS13155 or ABBFA_RS12095 or ABBFA_RS06760

3. Acetyl Coenzyme A Synthetase, EC 6.2.1.1
   Acetate + ATP + CoA => Acetyl-CoA + AMP + Diphosphate  (cytosol)
   Genes: ABBFA_RS00865

4. pyruvate dehydrogenase (dihydrolipoamide) reversible, EC 2.3.1.12
   S-Acetyldihydrolipoamide + CoA <=> Acetyl-CoA + dihydrolipoamide  (cytosol)
   Genes: ABBFA_RS00775 or ABBFA_RS08880

5. pyruvate dehydrogenase (dihydrolipoamide dehydrogenase), EC 1.8.1.4
   dihydrolipoamide + NAD+ => H+ + lipoamide + NADH  (cytosol)
   Genes: ABBFA_RS02700 or ABBFA_RS03845 or ABBFA_RS08875

6. Thiamin diphosphate carboxylase
   Acetaldehyde + Thiamine diphosphate <=> Hydroxy ethyl Thiamin diphosphate  (cytosol)
   Genes: ABBFA_RS05005

7. aldehyde dehydrogenase D glyceraldehyde NAD
   D-Glyceraldehyde + H2O + NAD+ => D-glycerate + 2 H+ + NADH  (cytosol)
   Genes: ABBFA_RS04995 or ABBFA_RS10680 or ABBFA_RS15310 or ABBFA_RS06760 or ABBFA_RS13155 or ABBFA_RS12095

8. Enolase, EC 4.2.1.11
   D-Glycerate 2-phosphate <=> H2O + Phosphoenolpyruvate  (cytosol)
   Genes: 557600.4.1500_3.peg

9. Pyruvate Kinase, EC 2.7.1.40
   ADP + H+ + Phosphoenolpyruvate => ATP + Pyruvate  (cytosol)

10. L-Lactate Dehydrogenase, EC 1.1.1.27
   L-lactate + NAD+ <=> H+ + NADH + Pyruvate  (cytosol)
   Genes: ABBFA_RS17085

11. phosphoenolpyruvate synthase, EC 2.7.9.2
   ATP + H2O + Pyruvate => AMP + 2 H+ + Phosphoenolpyruvate + phosphate  (cytosol)
   Genes: ABBFA_RS06440

12. fructose-1-phosphate kinase, EC 2.7.1.56
   ATP + D-Fructose 1-phosphate => ADP + D-Fructose 1,6-bisphosphate + H+  (cytosol)
   Genes: ABBFA_RS07470 and unknown gene

13. Fructose-Bisphosphate Aldolase, EC 4.1.2.13
   D-Fructose 1,6-bisphosphate <=> Dihydroxyacetone phosphate + Glyceraldehyde 3-phosphate  (cytosol)
   Genes: 557600.4.1859_5.peg

14. Triose-Phosphate Isomerase, EC 5.3.1.1
   Dihydroxyacetone phosphate <=> Glyceraldehyde 3-phosphate  (cytosol)
   Genes: 557600.4.3095_45.peg

15. Glyceraldehyde-3-Phosphate Dehydrogenase, EC 1.2.1.12, 1.2.1.59
   Glyceraldehyde 3-phosphate + NAD+ + phosphate <=> 3-Phospho-D-glyceroyl phosphate + H+ + NADH  (cytosol)
   Genes: 557600.4.2313_11.peg or 557600.4.2944_13.peg

16. D-Glyceraldehyde-3-phosphate:NADP+ oxidoreductase(phosphorylating), EC 1.2.1.13, 1.2.1.59
   Glyceraldehyde 3-phosphate + NADP+ + phosphate <=> 3-Phospho-D-glyceroyl phosphate + H+ + NADPH  (cytosol)
   Genes: 557600.4.2944_13.peg or 557600.4.904_15.peg

17. Phosphoglycerate Kinase, EC 2.7.2.3
   3-Phospho-D-glycerate + ATP <=> 3-Phospho-D-glyceroyl phosphate + ADP  (cytosol)
   Genes: 557600.4.1861_30.peg

18. Fructose-Bisphosphatase, EC 3.1.3.11
   D-Fructose 1,6-bisphosphate + H2O => D-Fructose 6-phosphate + phosphate  (cytosol)
   Genes: 557600.4.842_8.peg

19. beta-D-Glucose 6-phosphate ketol-isomerase, EC 5.3.1.9
   beta-D-glucose 6-phosphate <=> D-Fructose 6-phosphate  (cytosol)
   Genes: ABBFA_RS17105

20. Glucose-6-Phosphate Isomerase, EC 5.3.1.9
   D-Glucose 6-phosphate <=> D-Fructose 6-phosphate  (cytosol)
   Genes: 557600.4.3326_27.peg

21. Phosphoenolpyruvate Carboxykinase (GTP), EC 4.1.1.32
   GTP + Oxaloacetate => CO2 + GDP + Phosphoenolpyruvate  (cytosol)
   Genes: 557600.4.770_21.peg

22. Phosphofructokinase, EC 2.7.1.11
   ATP + D-Tagatose 6-phosphate => ADP + H+ + D-Tagatose 1,6-biphosphate  (cytosol)
   Genes: unknown gene and ABBFA_RS07470

23. Phosphoglycerate Mutase, EC 5.4.2.1, 5.4.2.11, 5.4.2.12
   D-Glycerate 2-phosphate <=> 3-Phospho-D-glycerate  (cytosol)
   Genes: 557600.4.3187_34.peg

24. Phosphoglucomutase, EC 5.4.2.2, 5.4.2.5, 5.4.2.8
   D-Glucose 1-phosphate <=> D-Glucose 6-phosphate  (cytosol)
   Genes: ABBFA_RS13515

25. alpha-D-Glucose 6-phosphate ketol-isomerase, EC 5.3.1.9
   D-Glucose 6-phosphate <=> beta-D-glucose 6-phosphate  (cytosol)
   Genes: ABBFA_RS17105